A KEGG organism pathway
Organism: Chlamydia muridarum Nigg3 clone G0.1.1 (Prokaryotes > Bacteria > Chlamydiota > Chlamydia)
Projected from a reference pathway through KEGG orthologs, so not all of it need apply to this organism.
Only part of this genome's gene assignments is listed here.

Reactions:
* 3-Methyl-2-oxobutanoic acid => L-Valine. L-Valine + H2O + NAD+ <=> 3-Methyl-2-oxobutanoic acid + Ammonia + NADH + H+ (R01434, EC 1.4.1.9). Catalysed by leucine dehydrogenase: NC80_00795.
* (S)-3-Methyl-2-oxopentanoic acid => L-Isoleucine. L-Isoleucine + NAD+ + H2O <=> (S)-3-Methyl-2-oxopentanoic acid + Ammonia + NADH + H+ (R02196, EC 1.4.1.9). Catalysed by leucine dehydrogenase: NC80_00795.
* L-Leucine <=> 4-Methyl-2-oxopentanoate. L-Leucine + H2O + NAD+ <=> 4-Methyl-2-oxopentanoate + Ammonia + NADH + H+ (R01088, EC 1.4.1.9). Catalysed by leucine dehydrogenase: NC80_00795.

Name of this pathway: Valine, leucine and isoleucine biosynthesis - Chlamydia muridarum Nigg3 clone G0.1.1
KEGG pathway cmm00290
Class: Metabolism > Amino acid metabolism
